One subsystem of blankName (saracardoso/Metabolic_Models), a genome-scale metabolic model of Homo sapiens: 112 reactions and 8 genes.

reaction | equation | compartment | EC | gene rule | PMID
MAR00161 | CoA + O-butanoylcarnitine → butyryl-CoA + L-carnitine | mitochondria | 2.3.1.7 | CRAT or CPT2 | 12133002, 4475632, 5810070 Closed in the default model.
MAR00160 | L-carnitine [cytosol] + O-butanoylcarnitine [mitochondria] ⇌ L-carnitine [mitochondria] + O-butanoylcarnitine [cytosol] | several | - | SLC25A20 | 14598172, 18406340, 6361812, 8132483, 1735445, 1988962, 2351134, 2355017, 7892212
MAR00162 | L-carnitine [mitochondria] + L-octanoylcarnitine [cytosol] ⇌ L-carnitine [cytosol] + L-octanoylcarnitine [mitochondria] | several | - | SLC25A20 | 14598172, 18406340, 6361812, 8132483, 1735445, 1988962, 2351134, 2355017, 7892212
MAR02596 | L-carnitine [cytosol] + O-propanoylcarnitine [mitochondria] ⇌ L-carnitine [mitochondria] + O-propanoylcarnitine [cytosol] | several | - | SLC25A20 or SLC25A29 | 14598172, 18406340, 6361812, 8132483, 1735445, 1988962, 2351134, 2355017, 7892212
MAR00163 | CoA + L-octanoylcarnitine ⇌ L-carnitine + octanoyl-CoA | mitochondria | 2.3.1.137 | CROT | 1735445, 1988962, 2355017, 6361812, 7892212
MAR02592 | L-carnitine [mitochondria] + O-acetylcarnitine [cytosol] → L-carnitine [cytosol] + O-acetylcarnitine [mitochondria] | several | - | SLC25A20 or SLC25A29 | 14598172, 18406340, 6361812, 8132483, 1735445, 1988962, 2351134, 2355017, 7892212
MAR02603 | dodecanoylcarnitine [mitochondria] + L-carnitine [cytosol] ⇌ dodecanoylcarnitine [cytosol] + L-carnitine [mitochondria] | several | - | SLC22A9 or SLC22A1 or SLC25A20 or SLC25A29 or SLC22A4 | -
MAR02593 | CoA + O-acetylcarnitine ⇌ acetyl-CoA + L-carnitine | mitochondria | 2.3.1.7 | CRAT or CPT2 | 14598172, 2351134, 6361812, 8132483
MAR02600 | L-carnitine [mitochondria] + malonyl-carnitin [cytosol] → L-carnitine [cytosol] + malonyl-carnitin [mitochondria] | several | - | SLC22A9 or SLC22A1 or SLC25A20 or SLC25A29 or SLC22A4 | 14598172, 18406340, 6361812, 8132483, 1735445, 1988962, 2351134, 2355017, 7892212 Closed in the default model.
MAR02606 | L-carnitine [cytosol] + tridecanoylcarnitine [mitochondria] → L-carnitine [mitochondria] + tridecanoylcarnitine [cytosol] | several | - | SLC22A9 or SLC22A1 or SLC25A20 or SLC25A29 or SLC22A4 | - Closed in the default model.
MAR02604 | CoA + dodecanoylcarnitine ⇌ lauroyl-CoA + L-carnitine | mitochondria | 2.3.1.7 | CRAT or CPT2 | -
MAR02613 | (9E)-tetradecenoyl-CoA + L-carnitine ⇌ CoA + tetradecenoylcarnitine(5) | mitochondria | 2.3.1.7 | CRAT or CPT2 | -
MAR02612 | L-carnitine [cytosol] + tetradecenoylcarnitine(5) [mitochondria] → L-carnitine [mitochondria] + tetradecenoylcarnitine(5) [cytosol] | several | - | SLC22A9 or SLC22A1 or SLC25A20 or SLC25A29 or SLC22A4 | - Closed in the default model.
MAR02618 | (7Z)-tetradecenoyl-CoA + L-carnitine → CoA + tetradecenoylcarnitine(7) | mitochondria | 2.3.1.7 | CRAT or CPT2 | - Closed in the default model.
MAR02616 | L-carnitine [cytosol] + tetradecenoylcarnitine(7) [mitochondria] → L-carnitine [mitochondria] + tetradecenoylcarnitine(7) [cytosol] | several | - | SLC22A9 or SLC22A1 or SLC25A20 or SLC25A29 or SLC22A4 | - Closed in the default model.
MAR02622 | 5-tetradecenoyl-CoA + L-carnitine → CoA + tetradecenoylcarnitine(9) | mitochondria | 2.3.1.7 | CRAT or CPT2 | - Closed in the default model.
MAR02621 | L-carnitine [cytosol] + tetradecenoylcarnitine(9) [mitochondria] → L-carnitine [mitochondria] + tetradecenoylcarnitine(9) [cytosol] | several | - | SLC22A9 or SLC22A1 or SLC25A20 or SLC25A29 or SLC22A4 | - Closed in the default model.
MAR02625 | CoA + pentadecanoylcarnitine ⇌ L-carnitine + pentadecanoyl-CoA | mitochondria | 2.3.1.7 | CRAT or CPT2 | -
MAR02629 | L-carnitine [cytosol] + L-palmitoylcarnitine [mitochondria] ⇌ L-carnitine [mitochondria] + L-palmitoylcarnitine [cytosol] | several | - | SLC22A9 or SLC22A1 or SLC25A20 or SLC25A29 or SLC22A4 | 14598172, 18406340, 6361812, 8132483, 1735445, 1988962, 2351134, 2355017, 7892212, 9399886
MAR02635 | 7-hexadecenoyl-CoA + L-carnitine → CoA + hexadecenoylcarnitine(9) | mitochondria | 2.3.1.7 | CRAT or CPT2 | - Closed in the default model.
MAR02634 | hexadecenoylcarnitine(9) [mitochondria] + L-carnitine [cytosol] → hexadecenoylcarnitine(9) [cytosol] + L-carnitine [mitochondria] | several | - | SLC22A9 or SLC22A1 or SLC25A20 or SLC25A29 or SLC22A4 | - Closed in the default model.
MAR02638 | L-carnitine [cytosol] + palmitoleoyl-carnitine [mitochondria] ⇌ L-carnitine [mitochondria] + palmitoleoyl-carnitine [cytosol] | several | - | SLC22A9 or SLC22A1 or SLC25A20 or SLC25A29 or SLC22A4 | 14598172, 18406340, 6361812, 8132483, 1735445, 1988962, 2351134, 2355017, 7892212
MAR02646 | CoA + heptadecanoylcarnitine ⇌ heptadecanoyl-CoA + L-carnitine | mitochondria | 2.3.1.7 | CRAT or CPT2 | -
MAR02650 | (10Z)-heptadecenoyl-CoA + L-carnitine → CoA + heptadecenoylcarnitine(7) | mitochondria | 2.3.1.7 | CRAT or CPT2 | - Closed in the default model.
MAR02649 | heptadecenoylcarnitine(7) [mitochondria] + L-carnitine [cytosol] → heptadecenoylcarnitine(7) [cytosol] + L-carnitine [mitochondria] | several | - | SLC22A9 or SLC22A1 or SLC25A20 or SLC25A29 or SLC22A4 | - Closed in the default model.
MAR02653 | 9-heptadecenoyl-CoA + L-carnitine → CoA + heptadecenoylcarnitine(8) | mitochondria | 2.3.1.7 | CRAT or CPT2 | - Closed in the default model.
MAR02652 | heptadecenoylcarnitine(8) [mitochondria] + L-carnitine [cytosol] → heptadecenoylcarnitine(8) [cytosol] + L-carnitine [mitochondria] | several | - | SLC22A9 or SLC22A1 or SLC25A20 or SLC25A29 or SLC22A4 | - Closed in the default model.
MAR02656 | CoA + stearoylcarnitine ⇌ L-carnitine + stearoyl-CoA | mitochondria | 2.3.1.7 | CRAT or CPT2 | -
MAR02659 | (13Z)-octadecenoyl-CoA + L-carnitine ⇌ CoA + octadecenoylcarnitine(5) | mitochondria | 2.3.1.7 | CRAT or CPT2 | -
MAR02658 | L-carnitine [cytosol] + octadecenoylcarnitine(5) [mitochondria] → L-carnitine [mitochondria] + octadecenoylcarnitine(5) [cytosol] | several | - | SLC22A9 or SLC22A1 or SLC25A20 or SLC25A29 or SLC22A4 | - Closed in the default model.
MAR02667 | (9E)-octadecenoylcarnitine [cytosol] + L-carnitine [mitochondria] → (9E)-octadecenoylcarnitine [mitochondria] + L-carnitine [cytosol] | several | - | SLC22A9 or SLC22A1 or SLC25A20 or SLC25A29 or SLC22A4 | - Closed in the default model.
MAR02668 | (9E)-octadecenoyl-CoA + L-carnitine ⇌ (9E)-octadecenoylcarnitine + CoA | mitochondria | 2.3.1.7 | CRAT or CPT2 | -
MAR02609 | L-carnitine [cytosol] + tetradecanoylcarnitine [mitochondria] → L-carnitine [mitochondria] + tetradecanoylcarnitine [cytosol] | several | - | SLC22A9 or SLC22A1 or SLC25A20 or SLC25A29 or SLC22A4 | - Closed in the default model.
MAR02670 | L-carnitine [cytosol] + octadecenoylcarnitine(11) [mitochondria] ⇌ L-carnitine [mitochondria] + octadecenoylcarnitine(11) [cytosol] | several | - | SLC22A9 or SLC22A1 or SLC25A20 or SLC25A29 or SLC22A4 | -
MAR02671 | (7Z)-octadecenoyl-CoA + L-carnitine ⇌ CoA + octadecenoylcarnitine(11) | mitochondria | 2.3.1.7 | CRAT or CPT2 | -
MAR02673 | (6Z,9Z)-octadecadienoylcarnitine [cytosol] + L-carnitine [mitochondria] → (6Z,9Z)-octadecadienoylcarnitine [mitochondria] + L-carnitine [cytosol] | several | - | SLC22A9 or SLC22A1 or SLC25A20 or SLC25A29 or SLC22A4 | - Closed in the default model.
MAR02674 | (6Z,9Z)-octadecadienoyl-CoA + L-carnitine ⇌ (6Z,9Z)-octadecadienoylcarnitine + CoA | mitochondria | 2.3.1.7 | CRAT or CPT2 | -
MAR02624 | L-carnitine [cytosol] + pentadecanoylcarnitine [mitochondria] → L-carnitine [mitochondria] + pentadecanoylcarnitine [cytosol] | several | - | SLC22A9 or SLC22A1 or SLC25A20 or SLC25A29 or SLC22A4 | - Closed in the default model.
MAR02680 | CoA + eicosanoylcarnitine ⇌ eicosanoyl-CoA + L-carnitine | mitochondria | 2.3.1.7 | CRAT or CPT2 | -
MAR02682 | eicosenoylcarnitine(7) [mitochondria] + L-carnitine [cytosol] ⇌ eicosenoylcarnitine(7) [cytosol] + L-carnitine [mitochondria] | several | - | SLC22A9 or SLC22A1 or SLC25A20 or SLC25A29 or SLC22A4 | -
MAR02683 | (13Z)-eicosenoyl-CoA + L-carnitine ⇌ CoA + eicosenoylcarnitine(7) | mitochondria | 2.3.1.7 | CRAT or CPT2 | -
MAR02686 | (11Z)-eicosenoyl-CoA + L-carnitine → CoA + eicosenoylcarnitine(9) | mitochondria | 2.3.1.7 | CRAT or CPT2 | - Closed in the default model.
MAR02685 | eicosenoylcarnitine(9) [mitochondria] + L-carnitine [cytosol] → eicosenoylcarnitine(9) [cytosol] + L-carnitine [mitochondria] | several | - | SLC22A9 or SLC22A1 or SLC25A20 or SLC25A29 or SLC22A4 | - Closed in the default model.
MAR02688 | eicosenoylcarnitine(11) [mitochondria] + L-carnitine [cytosol] ⇌ eicosenoylcarnitine(11) [cytosol] + L-carnitine [mitochondria] | several | - | SLC22A9 or SLC22A1 or SLC25A20 or SLC25A29 or SLC22A4 | -
MAR02689 | 9-eicosenoyl-CoA + L-carnitine ⇌ CoA + eicosenoylcarnitine(11) | mitochondria | 2.3.1.7 | CRAT or CPT2 | -
MAR02691 | (8Z,11Z)-eicosadienoylcarnitine [cytosol] + L-carnitine [mitochondria] ⇌ (8Z,11Z)-eicosadienoylcarnitine [mitochondria] + L-carnitine [cytosol] | several | - | SLC22A9 or SLC22A1 or SLC25A20 or SLC25A29 or SLC22A4 | -
MAR02692 | (8Z,11Z)-eicosadienoyl-CoA + L-carnitine ⇌ (8Z,11Z)-eicosadienoylcarnitine + CoA | mitochondria | 2.3.1.7 | CRAT or CPT2 | -
MAR02644 | heptadecanoylcarnitine [mitochondria] + L-carnitine [cytosol] → heptadecanoylcarnitine [cytosol] + L-carnitine [mitochondria] | several | - | SLC22A9 or SLC22A1 or SLC25A20 or SLC25A29 or SLC22A4 | - Closed in the default model.
MAR02695 | (5Z,8Z,11Z)-eicosatrienoylcarnitine [cytosol] + L-carnitine [mitochondria] ⇌ (5Z,8Z,11Z)-eicosatrienoylcarnitine [mitochondria] + L-carnitine [cytosol] | several | - | SLC22A9 or SLC22A1 or SLC25A20 or SLC25A29 or SLC22A4 | -
MAR02697 | (5Z,8Z,11Z)-eicosatrienoyl-CoA + L-carnitine ⇌ (5Z,8Z,11Z)-eicosatrienoylcarnitine + CoA | mitochondria | 2.3.1.7 | CRAT or CPT2 | -
MAR02655 | L-carnitine [cytosol] + stearoylcarnitine [mitochondria] → L-carnitine [mitochondria] + stearoylcarnitine [cytosol] | several | - | SLC22A9 or SLC22A1 or SLC25A20 or SLC25A29 or SLC22A4 | - Closed in the default model.
MAR02700 | heneicosanoylcarnitine [mitochondria] + L-carnitine [cytosol] ⇌ heneicosanoylcarnitine [cytosol] + L-carnitine [mitochondria] | several | - | SLC22A9 or SLC22A1 or SLC25A20 or SLC25A29 or SLC22A4 | -
MAR02701 | CoA + heneicosanoylcarnitine ⇌ heneicosanoyl-CoA + L-carnitine | mitochondria | 2.3.1.7 | CRAT or CPT2 | -
MAR02703 | docosanoylcarnitine [mitochondria] + L-carnitine [cytosol] ⇌ docosanoylcarnitine [cytosol] + L-carnitine [mitochondria] | several | - | SLC22A9 or SLC22A1 or SLC25A20 or SLC25A29 or SLC22A4 | -
MAR02704 | CoA + docosanoylcarnitine ⇌ docosanoyl-CoA + L-carnitine | mitochondria | 2.3.1.7 | CRAT or CPT2 | -
MAR02706 | docosenoylcarnitine [mitochondria] + L-carnitine [cytosol] ⇌ docosenoylcarnitine [cytosol] + L-carnitine [mitochondria] | several | - | SLC22A9 or SLC22A1 or SLC25A20 or SLC25A29 or SLC22A4 | -
MAR02707 | (13Z)-docosenoyl-CoA + L-carnitine ⇌ CoA + docosenoylcarnitine | mitochondria | 2.3.1.7 | CRAT or CPT2 | -
MAR02709 | docosenoylcarnitine(11) [mitochondria] + L-carnitine [cytosol] ⇌ docosenoylcarnitine(11) [cytosol] + L-carnitine [mitochondria] | several | - | SLC22A9 or SLC22A1 or SLC25A20 or SLC25A29 or SLC22A4 | -
MAR02710 | (11Z)-docosenoyl-CoA + L-carnitine ⇌ CoA + docosenoylcarnitine(11) | mitochondria | 2.3.1.7 | CRAT or CPT2 | -
MAR02715 | (6Z,9Z,12Z,15Z)-octadecatetraenoylcarnitine [cytosol] + L-carnitine [mitochondria] → (6Z,9Z,12Z,15Z)-octadecatetraenoylcarnitine [mitochondria] + L-carnitine [cytosol] | several | - | SLC22A9 or SLC22A1 or SLC25A20 or SLC25A29 or SLC22A4 | - Closed in the default model.
MAR02716 | (6Z,9Z,12Z,15Z)-octadecatetraenoyl-CoA + L-carnitine ⇌ (6Z,9Z,12Z,15Z)-octadecatetraenoylcarnitine + CoA | mitochondria | 2.3.1.7 | CRAT or CPT2 | -
MAR02661 | L-carnitine [cytosol] + octadecenoylcarnitine(7) [mitochondria] → L-carnitine [mitochondria] + octadecenoylcarnitine(7) [cytosol] | several | - | SLC22A9 or SLC22A1 or SLC25A20 or SLC25A29 or SLC22A4 | - Closed in the default model.
MAR02718 | (8Z,11Z,14Z,17Z)-eicosatetraenoylcarnitine [cytosol] + L-carnitine [mitochondria] → (8Z,11Z,14Z,17Z)-eicosatetraenoylcarnitine [mitochondria] + L-carnitine [cytosol] | several | - | SLC22A9 or SLC22A1 or SLC25A20 or SLC25A29 or SLC22A4 | - Closed in the default model.
MAR02719 | (8Z,11Z,14Z,17Z)-eicosatetraenoyl-CoA + L-carnitine ⇌ (8Z,11Z,14Z,17Z)-eicosatetraenoylcarnitine + CoA | mitochondria | 2.3.1.7 | CRAT or CPT2 | -
MAR02664 | L-carnitine [cytosol] + L-oleoylcarnitine [mitochondria] → L-carnitine [mitochondria] + L-oleoylcarnitine [cytosol] | several | - | SLC22A9 or SLC22A1 or SLC25A20 or SLC25A29 or SLC22A4 | 14598172, 18406340, 6361812, 8132483, 1735445, 1988962, 2351134, 2355017, 7892212 Closed in the default model.
MAR02722 | (5Z,8Z,11Z,14Z,17Z)-eicosapentaenoylcarnitine [cytosol] + L-carnitine [mitochondria] → (5Z,8Z,11Z,14Z,17Z)-eicosapentaenoylcarnitine [mitochondria] + L-carnitine [cytosol] | several | - | SLC22A9 or SLC22A1 or SLC25A20 or SLC25A29 or SLC22A4 | - Closed in the default model.
MAR02724 | (5Z,8Z,11Z,14Z,17Z)-eicosapentaenoyl-CoA + L-carnitine ⇌ (5Z,8Z,11Z,14Z,17Z)-eicosapentaenoylcarnitine + CoA | mitochondria | 2.3.1.7 | CRAT or CPT2 | -
MAR02676 | L-carnitine [cytosol] + nonadecanoylcarnitine [mitochondria] → L-carnitine [mitochondria] + nonadecanoylcarnitine [cytosol] | several | - | SLC22A9 or SLC22A1 or SLC25A20 or SLC25A29 or SLC22A4 | - Closed in the default model.
MAR02727 | (7Z,10Z,13Z,16Z,19Z)-docosapentaenoylcarnitine [cytosol] + L-carnitine [mitochondria] → (7Z,10Z,13Z,16Z,19Z)-docosapentaenoylcarnitine [mitochondria] + L-carnitine [cytosol] | several | - | SLC22A9 or SLC22A1 or SLC25A20 or SLC25A29 or SLC22A4 | - Closed in the default model.
MAR02729 | (7Z,10Z,13Z,16Z,19Z)-docosapentaenoyl-CoA + L-carnitine ⇌ (7Z,10Z,13Z,16Z,19Z)-docosapentaenoylcarnitine + CoA | mitochondria | 2.3.1.7 | CRAT or CPT2 | -
MAR02679 | eicosanoylcarnitine [mitochondria] + L-carnitine [cytosol] → eicosanoylcarnitine [cytosol] + L-carnitine [mitochondria] | several | - | SLC22A9 or SLC22A1 or SLC25A20 or SLC25A29 or SLC22A4 | - Closed in the default model.
MAR02731 | docosahexaenoylcarnitine [mitochondria] + L-carnitine [cytosol] ⇌ docosahexaenoylcarnitine [cytosol] + L-carnitine [mitochondria] | several | - | SLC22A9 or SLC22A1 or SLC25A20 or SLC25A29 or SLC22A4 | -
MAR02732 | (4Z,7Z,10Z,13Z,16Z,19Z)-docosahexaenoyl-CoA + L-carnitine ⇌ CoA + docosahexaenoylcarnitine | mitochondria | 2.3.1.7 | CRAT or CPT2 | -
MAR02734 | (11Z,14Z,17Z)-eicosatrienoylcarnitine [cytosol] + L-carnitine [mitochondria] ⇌ (11Z,14Z,17Z)-eicosatrienoylcarnitine [mitochondria] + L-carnitine [cytosol] | several | - | SLC22A9 or SLC22A1 or SLC25A20 or SLC25A29 or SLC22A4 | -
MAR02735 | (11Z,14Z,17Z)-eicosatrienoyl-CoA + L-carnitine ⇌ (11Z,14Z,17Z)-eicosatrienoylcarnitine + CoA | mitochondria | 2.3.1.7 | CRAT or CPT2 | -
MAR02712 | L-carnitine [cytosol] + octadecatrienoylcarnitine [mitochondria] → L-carnitine [mitochondria] + octadecatrienoylcarnitine [cytosol] | several | - | SLC22A9 or SLC22A1 or SLC25A20 or SLC25A29 or SLC22A4 | - Closed in the default model.
MAR02737 | 13,16,19-docosatrienoylcarnitine [cytosol] + L-carnitine [mitochondria] ⇌ 13,16,19-docosatrienoylcarnitine [mitochondria] + L-carnitine [cytosol] | several | - | SLC22A9 or SLC22A1 or SLC25A20 or SLC25A29 or SLC22A4 | -
MAR02738 | 13,16,19-docosatrienoyl-CoA + L-carnitine ⇌ 13,16,19-docosatrienoylcarnitine + CoA | mitochondria | 2.3.1.7 | CRAT or CPT2 | -
MAR02740 | 10,13,16,19-docosatetraenoylcarnitine [cytosol] + L-carnitine [mitochondria] ⇌ 10,13,16,19-docosatetraenoylcarnitine [mitochondria] + L-carnitine [cytosol] | several | - | SLC22A9 or SLC22A1 or SLC25A20 or SLC25A29 or SLC22A4 | -
MAR02741 | 10,13,16,19-docosatetraenoyl-CoA + L-carnitine ⇌ 10,13,16,19-docosatetraenoylcarnitine + CoA | mitochondria | 2.3.1.7 | CRAT or CPT2 | -
MAR02744 | L-carnitine [cytosol] + linoleic-carnitine [mitochondria] → L-carnitine [mitochondria] + linoleic-carnitine [cytosol] | several | - | SLC22A9 or SLC22A1 or SLC25A20 or SLC25A29 or SLC22A4 | - Closed in the default model.
MAR02750 | CoA + gamma-linolenoylcarnitine ⇌ gamma-linolenoyl-CoA + L-carnitine | mitochondria | 2.3.1.7 | CRAT or CPT2 | -
MAR02754 | CoA + eicosatrienoylcarnitine ⇌ dihomo-gamma-linolenoyl-CoA + L-carnitine | mitochondria | 2.3.1.7 | CRAT or CPT2 | -
MAR02757 | arachidonyl-carnitine [mitochondria] + L-carnitine [cytosol] ⇌ arachidonyl-carnitine [cytosol] + L-carnitine [mitochondria] | several | - | SLC22A9 or SLC22A1 or SLC25A20 or SLC25A29 or SLC22A4 | -
MAR02761 | (7Z,10Z,13Z,16Z)-docosatetraenoyl-CoA + L-carnitine ⇌ CoA + ocosatetraenoylcarnitine | mitochondria | 2.3.1.7 | CRAT or CPT2 | -
MAR02760 | L-carnitine [cytosol] + ocosatetraenoylcarnitine [mitochondria] → L-carnitine [mitochondria] + ocosatetraenoylcarnitine [cytosol] | several | - | SLC22A9 or SLC22A1 or SLC25A20 or SLC25A29 or SLC22A4 | - Closed in the default model.
MAR02764 | (4Z,7Z,10Z,13Z,16Z)-docosapentaenoylcarnitine [cytosol] + L-carnitine [mitochondria] → (4Z,7Z,10Z,13Z,16Z)-docosapentaenoylcarnitine [mitochondria] + L-carnitine [cytosol] | several | - | SLC22A9 or SLC22A1 or SLC25A20 or SLC25A29 or SLC22A4 | - Closed in the default model.
MAR02766 | (4Z,7Z,10Z,13Z,16Z)-docosapentaenoyl-CoA + L-carnitine ⇌ (4Z,7Z,10Z,13Z,16Z)-docosapentaenoylcarnitine + CoA | mitochondria | 2.3.1.7 | CRAT or CPT2 | -
MAR02748 | gamma-linolenoylcarnitine [mitochondria] + L-carnitine [cytosol] → gamma-linolenoylcarnitine [cytosol] + L-carnitine [mitochondria] | several | - | SLC22A9 or SLC22A1 or SLC25A20 or SLC25A29 or SLC22A4 | - Closed in the default model.
MAR02769 | eicosadienoylcarnitine [mitochondria] + L-carnitine [cytosol] ⇌ eicosadienoylcarnitine [cytosol] + L-carnitine [mitochondria] | several | - | SLC22A9 or SLC22A1 or SLC25A20 or SLC25A29 or SLC22A4 | -
MAR02770 | (11Z,14Z)-eicosadienoyl-CoA + L-carnitine ⇌ CoA + eicosadienoylcarnitine | mitochondria | 2.3.1.7 | CRAT or CPT2 | -
MAR02772 | (13Z,16Z)-docosadienoylcarnitine [cytosol] + L-carnitine [mitochondria] ⇌ (13Z,16Z)-docosadienoylcarnitine [mitochondria] + L-carnitine [cytosol] | several | - | SLC22A9 or SLC22A1 or SLC25A20 or SLC25A29 or SLC22A4 | -
MAR02773 | (13Z,16Z)-docosadienoyl-CoA + L-carnitine ⇌ (13Z,16Z)-docosadienoylcarnitine + CoA + H+ | mitochondria | 2.3.1.7 | CRAT or CPT2 | -
MAR02753 | eicosatrienoylcarnitine [mitochondria] + L-carnitine [cytosol] → eicosatrienoylcarnitine [cytosol] + L-carnitine [mitochondria] | several | - | SLC22A9 or SLC22A1 or SLC25A20 or SLC25A29 or SLC22A4 | - Closed in the default model.
MAR02775 | 10,13,16-docosatrienoylcarnitine [cytosol] + L-carnitine [mitochondria] ⇌ 10,13,16-docosatrienoylcarnitine [mitochondria] + L-carnitine [cytosol] | several | - | SLC22A9 or SLC22A1 or SLC25A20 or SLC25A29 or SLC22A4 | -
MAR02776 | 10,13,16-docosatrienoyl-CoA + L-carnitine ⇌ 10,13,16-docosatrienoylcarnitine + CoA | mitochondria | 2.3.1.7 | CRAT or CPT2 | -
MAR03520 | 4,8-dimethylnonanoylcarnitine [cytosol] + L-carnitine [mitochondria] ⇌ 4,8-dimethylnonanoylcarnitine [mitochondria] + L-carnitine [cytosol] | several | - | - | -
MAR03519 | 4(R),8-dimethyl-nonanoyl-CoA + L-carnitine ⇌ 4,8-dimethylnonanoylcarnitine + CoA | mitochondria | - | - | -
MAR08417 | 2(S),6-dimethyl-heptanoyl-CoA + L-carnitine ⇌ 2,6-dimethylheptanoyl-carnitine + CoA | mitochondria | - | - | -
MAR08418 | 2,6-dimethylheptanoyl-carnitine [cytosol] + L-carnitine [mitochondria] → 2,6-dimethylheptanoyl-carnitine [mitochondria] + L-carnitine [cytosol] | several | - | - | - Closed in the default model.
MAR02601 | CoA + malonyl-carnitin → L-carnitine + malonyl-CoA | mitochondria | 2.3.1.7 | CRAT or CPT2 | 1735445, 1988962, 2355017, 6361812, 7892212 Closed in the default model.
MAR02598 | CoA + O-propanoylcarnitine → L-carnitine + propanoyl-CoA | mitochondria | 2.3.1.7 | CRAT or CPT2 | 12133002, 4475632, 5810070 Closed in the default model.
MAR02607 | CoA + tridecanoylcarnitine → L-carnitine + tridecanoyl-CoA | mitochondria | 2.3.1.7 | CRAT or CPT2 | - Closed in the default model.
MAR02610 | CoA + tetradecanoylcarnitine → L-carnitine + myristoyl-CoA | mitochondria | 2.3.1.7 | CRAT or CPT2 | - Closed in the default model.
MAR02630 | CoA + L-palmitoylcarnitine → L-carnitine + palmitoyl-CoA | mitochondria | 2.3.1.7 | CRAT or CPT2 | 1735445, 1988962, 2355017, 6361812, 7892212, 7711730 Closed in the default model.
MAR02640 | CoA + palmitoleoyl-carnitine → L-carnitine + palmitoleoyl-CoA | mitochondria | 2.3.1.7 | CRAT or CPT2 | 1735445, 1988962, 2355017, 6361812, 7892212 Closed in the default model.
MAR02662 | CoA + octadecenoylcarnitine(7) → cis-vaccenoyl-CoA + L-carnitine | mitochondria | 2.3.1.7 | CRAT or CPT2 | - Closed in the default model.
MAR02665 | CoA + L-oleoylcarnitine → L-carnitine + oleoyl-CoA | mitochondria | 2.3.1.7 | CRAT or CPT2 | 1735445, 1988962, 2355017, 6361812, 7892212 Closed in the default model.
MAR02677 | CoA + nonadecanoylcarnitine → L-carnitine + nonadecanoyl-CoA | mitochondria | 2.3.1.7 | CRAT or CPT2 | - Closed in the default model.
MAR02713 | CoA + octadecatrienoylcarnitine → L-carnitine + linolenoyl-CoA | mitochondria | 2.3.1.7 | CRAT or CPT2 | - Closed in the default model.
MAR02745 | CoA + linoleic-carnitine → L-carnitine + linoleoyl-CoA | mitochondria | 2.3.1.7 | CRAT or CPT2 | -
MAR02758 | arachidonyl-carnitine + CoA → arachidonyl-CoA + L-carnitine | mitochondria | 2.3.1.7 | CRAT or CPT2 | - Closed in the default model.

Genes: SLC25A20, CRAT, CPT2, CROT, SLC25A29, SLC22A9, SLC22A1, SLC22A4

Subsystem: Carnitine shuttle (mitochondrial)